One subsystem of Listeria_monocytogenes_4a_L99 (opencobra/cobratoolbox), a genome-scale metabolic model of Listeria monocytogenes: 3 reactions and 4 genes.

- 2 H+ + 2 superoxide -> O2 + Hydrogen peroxide in the cytosol. superoxide dismutase (EC 1.15.1.1), encoded by 565047.3.peg.1518.
- Reduced thioredoxin + Hydrogen peroxide -> 2 H2O + Oxidized thioredoxin in the cytosol. hydrogen peroxide reductase (thioredoxin) (EC 1.11.1.15, 1.11.1.16), encoded by 565047.3.peg.2938 or 565047.3.peg.1227.
- 2 Hydrogen peroxide -> 2 H2O + O2 in the cytosol. hydrogen-peroxide:hydrogen-peroxide oxidoreductase EC:1.11.1.6, encoded by 565047.3.peg.2892.

Subsystem: ROS detoxification